Carbon metabolism - Rahnella aquatilis HX2
KEGG pathway raa01200
Organism: Rahnella aquatilis HX2 (Prokaryotes > Bacteria > Enterobacteria > Rahnella)
Derived from the reference map by orthology, which does not show that the pathway is active here.
Class: Pathway map

## Pentose phosphate pathway (Pentose phosphate cycle) (module M00004, complete in this genome)
Step 1: beta-D-Glucose 6-phosphate => D-Glucono-1,5-lactone 6-phosphate. beta-D-Glucose 6-phosphate + NADP+ <=> D-Glucono-1,5-lactone 6-phosphate + NADPH + H+ (R02736, EC 1.1.1.363, 1.1.1.49). Catalysed by glucose-6-phosphate 1-dehydrogenase: Q7S_10150. Alternatively: beta-D-Glucose 6-phosphate + NAD+ <=> D-Glucono-1,5-lactone 6-phosphate + NADH + H+ (R10907, EC 1.1.1.363). Catalysed by glucose-6-phosphate 1-dehydrogenase: Q7S_10150.
Step 2: D-Glucono-1,5-lactone 6-phosphate => 6-Phospho-D-gluconate. D-Glucono-1,5-lactone 6-phosphate + H2O <=> 6-Phospho-D-gluconate (R02035, EC 3.1.1.31). Catalysed by 6-phosphogluconolactonase: Q7S_15670.
Step 3: 6-Phospho-D-gluconate => D-Ribulose 5-phosphate. 6-Phospho-D-gluconate + NADP+ <=> D-Ribulose 5-phosphate + CO2 + NADPH + H+ (R01528, EC 1.1.1.44). Catalysed by 6-phosphogluconate dehydrogenase: Q7S_08595. Alternatively: 6-Phospho-D-gluconate + NAD+ <=> D-Ribulose 5-phosphate + CO2 + NADH + H+ (R10221, EC 1.1.1.343). Catalysed by 6-phosphogluconate dehydrogenase: Q7S_08595.
Step 4: D-Ribulose 5-phosphate <=> D-Xylulose 5-phosphate (R01529, EC 5.1.3.1). Catalysed by ribulose-phosphate 3-epimerase: Q7S_01350.
Step 5: From the product of step 3: D-Ribulose 5-phosphate <=> D-Ribose 5-phosphate. D-Ribose 5-phosphate <=> D-Ribulose 5-phosphate (R01056, EC 5.3.1.6). Catalysed by ribose 5-phosphate isomerase A: Q7S_17680.
Step 6: D-Ribose 5-phosphate + D-Xylulose 5-phosphate <=> Sedoheptulose 7-phosphate + D-Glyceraldehyde 3-phosphate. Sedoheptulose 7-phosphate + D-Glyceraldehyde 3-phosphate <=> D-Ribose 5-phosphate + D-Xylulose 5-phosphate (R01641, EC 2.2.1.1). Catalysed by transketolase: Q7S_05200, Q7S_05995, Q7S_06000, Q7S_17745.
Step 7: Sedoheptulose 7-phosphate + D-Glyceraldehyde 3-phosphate <=> D-Erythrose 4-phosphate + D-Fructose 6-phosphate (R08575, EC 2.2.1.2). Catalysed by transaldolase: Q7S_05205, Q7S_19320.
Step 8: D-Erythrose 4-phosphate + D-Xylulose 5-phosphate <=> D-Fructose 6-phosphate + D-Glyceraldehyde 3-phosphate. D-Fructose 6-phosphate + D-Glyceraldehyde 3-phosphate <=> D-Erythrose 4-phosphate + D-Xylulose 5-phosphate (R01067, EC 2.2.1.1). Catalysed by transketolase: Q7S_05200, Q7S_05995, Q7S_06000, Q7S_17745.
Step 9: D-Fructose 6-phosphate <=> alpha-D-Glucose 6-phosphate. alpha-D-Glucose 6-phosphate <=> D-Fructose 6-phosphate (R13199, EC 5.3.1.9). Catalysed by glucose-6-phosphate isomerase: pgi (Q7S_20835).
Step 10: alpha-D-Glucose 6-phosphate <=> beta-D-Glucose 6-phosphate (R02739, EC 5.3.1.9). Catalysed by glucose-6-phosphate isomerase: pgi.

## Glycolysis (Embden-Meyerhof pathway), glucose => pyruvate (module M00001, complete in this genome)
Step 1: alpha-D-Glucose => alpha-D-Glucose 6-phosphate. ATP + alpha-D-Glucose <=> ADP + alpha-D-Glucose 6-phosphate (R01786, EC 2.7.1.2). Catalysed by glucokinase: glk (Q7S_05435).
Step 2: alpha-D-Glucose 6-phosphate <=> D-Fructose 6-phosphate. Reaction R13199 (pgi), as in step 9 of module M00004.
Step 3: D-Fructose 6-phosphate => D-Fructose 1,6-bisphosphate. ATP + D-Fructose 6-phosphate <=> ADP + D-Fructose 1,6-bisphosphate (R00756, EC 2.7.1.11). Catalysed by 6-phosphofructokinase 1: Q7S_21970; 6-phosphofructokinase 2: Q7S_03610.
Step 4: D-Fructose 1,6-bisphosphate <=> Glycerone phosphate + D-Glyceraldehyde 3-phosphate (R01068, EC 4.1.2.13). Catalysed by fructose-bisphosphate aldolase, class II: Q7S_17730; fructose-bisphosphate aldolase, class I: Q7S_22946.
Step 5: Glycerone phosphate <=> D-Glyceraldehyde 3-phosphate. D-Glyceraldehyde 3-phosphate <=> Glycerone phosphate (R01015, EC 5.3.1.1). Catalysed by triosephosphate isomerase (TIM): tpiA (Q7S_21960).
Step 6: D-Glyceraldehyde 3-phosphate <=> 3-Phospho-D-glyceroyl phosphate. D-Glyceraldehyde 3-phosphate + Orthophosphate + NAD+ <=> 3-Phospho-D-glyceroyl phosphate + NADH + H+ (R01061, EC 1.2.1.12). Catalysed by glyceraldehyde 3-phosphate dehydrogenase (phosphorylating): Q7S_10390, Q7S_11110.
Step 7: 3-Phospho-D-glyceroyl phosphate <=> 3-Phospho-D-glycerate. ATP + 3-Phospho-D-glycerate <=> ADP + 3-Phospho-D-glyceroyl phosphate (R01512, EC 2.7.2.3). Catalysed by phosphoglycerate kinase: pgk (Q7S_17735).
Step 8: 3-Phospho-D-glycerate <=> 2-Phospho-D-glycerate. 2-Phospho-D-glycerate <=> 3-Phospho-D-glycerate (R01518, EC 5.4.2.11, 5.4.2.12). Catalysed by 2,3-bisphosphoglycerate-dependent phosphoglycerate mutase: gpmA (Q7S_15755); 2,3-bisphosphoglycerate-independent phosphoglycerate mutase: Q7S_22020; 2,3-bisphosphoglycerate-dependent phosphoglycerate mutase: Q7S_19370.
Step 9: 2-Phospho-D-glycerate <=> Phosphoenolpyruvate. 2-Phospho-D-glycerate <=> Phosphoenolpyruvate + H2O (R00658, EC 4.2.1.11). Catalysed by enolase 1/2/3: eno (Q7S_03045).
Step 10: Phosphoenolpyruvate => Pyruvate. ATP + Pyruvate <=> ADP + Phosphoenolpyruvate (R00200, EC 2.7.1.40). Catalysed by pyruvate kinase: Q7S_10140, Q7S_13900.

## Citrate cycle (TCA cycle, Krebs cycle) (module M00009, complete in this genome)
Step 1: Acetyl-CoA + Oxaloacetate <=> Citrate. Citrate + CoA <=> Acetyl-CoA + H2O + Oxaloacetate (R00351, EC 2.3.3.1). Catalysed by citrate synthase: gltA (Q7S_15910).
Step 2: Citrate => Isocitrate. Citrate <=> cis-Aconitate + H2O (R01325, EC 4.2.1.3). Catalysed by aconitate hydratase: Q7S_12960; aconitate hydratase 2 / 2-methylisocitrate dehydratase: Q7S_18800. Then: Isocitrate <=> cis-Aconitate + H2O (R01900, EC 4.2.1.3). Catalysed by aconitate hydratase: Q7S_12960; aconitate hydratase 2 / 2-methylisocitrate dehydratase: Q7S_18800. Alternatively: Citrate <=> Isocitrate (R01324, EC 4.2.1.3). Catalysed by aconitate hydratase: Q7S_12960; aconitate hydratase 2 / 2-methylisocitrate dehydratase: Q7S_18800.
Step 3: Isocitrate => 2-Oxoglutarate. Isocitrate + NADP+ <=> Oxalosuccinate + NADPH + H+ (R01899, EC 1.1.1.42). Catalysed by isocitrate dehydrogenase: Q7S_14725. Then: Oxalosuccinate <=> 2-Oxoglutarate + CO2 (R00268, EC 1.1.1.42). Catalysed by isocitrate dehydrogenase: Q7S_14725. Alternatively: Isocitrate + NADP+ <=> 2-Oxoglutarate + CO2 + NADPH + H+ (R00267, EC 1.1.1.42). Catalysed by isocitrate dehydrogenase: Q7S_14725.
Step 4: 2-Oxoglutarate + Enzyme N6-(lipoyl)lysine => [Dihydrolipoyllysine-residue succinyltransferase] S-succinyldihydrolipoyllysine. 2-Oxoglutarate + Thiamin diphosphate <=> 3-Carboxy-1-hydroxypropyl-ThPP + CO2 (R00621, EC 1.2.4.2). Catalysed by 2-oxoglutarate dehydrogenase E1 component: sucA (Q7S_15885). Then: 3-Carboxy-1-hydroxypropyl-ThPP + Enzyme N6-(lipoyl)lysine <=> [Dihydrolipoyllysine-residue succinyltransferase] S-succinyldihydrolipoyllysine + Thiamin diphosphate (R03316, EC 1.2.4.2). Catalysed by 2-oxoglutarate dehydrogenase E1 component: sucA. Alternatively: 2-Oxoglutarate + Enzyme N6-(lipoyl)lysine <=> [Dihydrolipoyllysine-residue succinyltransferase] S-succinyldihydrolipoyllysine + CO2 (R01700, EC 1.2.4.2). Catalysed by 2-oxoglutarate dehydrogenase E1 component: sucA.
Step 5: [Dihydrolipoyllysine-residue succinyltransferase] S-succinyldihydrolipoyllysine => Succinyl-CoA + Enzyme N6-(dihydrolipoyl)lysine. Succinyl-CoA + Enzyme N6-(dihydrolipoyl)lysine <=> CoA + [Dihydrolipoyllysine-residue succinyltransferase] S-succinyldihydrolipoyllysine (R02570, EC 2.3.1.61). Catalysed by 2-oxoglutarate dehydrogenase E2 component (dihydrolipoamide succinyltransferase): Q7S_15880.
Step 6: Enzyme N6-(dihydrolipoyl)lysine => Enzyme N6-(lipoyl)lysine. Enzyme N6-(dihydrolipoyl)lysine + NAD+ <=> Enzyme N6-(lipoyl)lysine + NADH + H+ (R07618, EC 1.8.1.4). Catalysed by dihydrolipoyl dehydrogenase: Q7S_18855.
Step 7: Succinyl-CoA <=> Succinate. ATP + Succinate + CoA <=> ADP + Orthophosphate + Succinyl-CoA (R00405, EC 6.2.1.5). Catalysed by succinyl-CoA synthetase alpha subunit: Q7S_15870; succinyl-CoA synthetase beta subunit: sucC (Q7S_15875).
Step 8: Succinate <=> Fumarate. Quinone + Succinate <=> Hydroquinone + Fumarate (R02164, EC 1.3.5.1). Catalysed by succinate dehydrogenase flavoprotein subunit: sdhA (Q7S_15895); succinate dehydrogenase iron-sulfur subunit: Q7S_15890; succinate dehydrogenase cytochrome b subunit: sdhC (Q7S_15905); succinate dehydrogenase membrane anchor subunit: sdhD (Q7S_15900); succinate dehydrogenase flavoprotein subunit: Q7S_02060; succinate dehydrogenase iron-sulfur subunit: Q7S_02055; succinate dehydrogenase subunit C: Q7S_02050; succinate dehydrogenase subunit D: Q7S_02045.
Step 9: Fumarate <=> (S)-Malate. (S)-Malate <=> Fumarate + H2O (R01082, EC 4.2.1.2). Catalysed by fumarate hydratase, class I: Q7S_25341; fumarate hydratase, class II: fumC (Q7S_11155).
Step 10: (S)-Malate => Oxaloacetate. (S)-Malate + NAD+ <=> Oxaloacetate + NADH + H+ (R00342, EC 1.1.1.37). Catalysed by malate dehydrogenase: Q7S_02315. Alternatively: (S)-Malate + Quinone <=> Oxaloacetate + Hydroquinone (R00361, EC 1.1.5.4). Catalysed by malate dehydrogenase (quinone): Q7S_00620, Q7S_00660.

## Glyoxylate cycle (module M00012, complete in this genome)
Step 1: Acetyl-CoA + Oxaloacetate <=> Citrate. Reaction R00351 (gltA), as in step 1 of module M00009.
Step 2: Citrate => cis-Aconitate. Reaction R01325 (Q7S_12960, Q7S_18800), as in step 2 of module M00009.
Step 3: cis-Aconitate => Isocitrate. Reaction R01900 (Q7S_12960, Q7S_18800), as in step 2 of module M00009.
Step 4: Isocitrate => Glyoxylate. Isocitrate <=> Succinate + Glyoxylate (R00479, EC 4.1.3.1). Catalysed by isocitrate/methylisocitrate lyase: Q7S_20905.
Step 5: Acetyl-CoA + Glyoxylate <=> (S)-Malate. (S)-Malate + CoA <=> Acetyl-CoA + H2O + Glyoxylate (R00472, EC 2.3.3.9). Catalysed by malate synthase: Q7S_20910.
Step 6: (S)-Malate <=> Oxaloacetate. Reaction R00342 (Q7S_02315), as in step 10 of module M00009.

## Entner-Doudoroff pathway, glucose-6P => glyceraldehyde-3P + pyruvate (module M00008, complete in this genome)
Step 1: beta-D-Glucose 6-phosphate => D-Glucono-1,5-lactone 6-phosphate. Reaction R02736 (Q7S_10150), as in step 1 of module M00004.
Step 2: D-Glucono-1,5-lactone 6-phosphate => 6-Phospho-D-gluconate. Reaction R02035 (Q7S_15670), as in step 2 of module M00004.
Step 3: 6-Phospho-D-gluconate => 2-Dehydro-3-deoxy-6-phospho-D-gluconate. 6-Phospho-D-gluconate <=> 2-Dehydro-3-deoxy-6-phospho-D-gluconate + H2O (R02036, EC 4.2.1.12). Catalysed by phosphogluconate dehydratase: Q7S_11885.
Step 4: 2-Dehydro-3-deoxy-6-phospho-D-gluconate <=> D-Glyceraldehyde 3-phosphate + Pyruvate (R05605, EC 4.1.2.14). Catalysed by 2-dehydro-3-deoxyphosphogluconate aldolase / (4S)-4-hydroxy-2-oxoglutarate aldolase: Q7S_10155, Q7S_11880.

## Glycine cleavage system (module M00621, complete in this genome)
Step 1: Glycine + Lipoylprotein <=> [Protein]-S8-aminomethyldihydrolipoyllysine + CO2 (R03425, EC 1.4.4.2). Catalysed by glycine cleavage system P protein (glycine dehydrogenase): Q7S_17605.
Step 2: [Protein]-S8-aminomethyldihydrolipoyllysine + Tetrahydrofolate <=> Dihydrolipoylprotein + 5,10-Methylenetetrahydrofolate + Ammonia (R04125, EC 2.1.2.10). Catalysed by glycine cleavage system T protein (aminomethyltransferase): gcvT (Q7S_17615).
Step 3: Dihydrolipoylprotein => Lipoylprotein. Dihydrolipoylprotein + NAD+ <=> Lipoylprotein + NADH + H+ (R03815, EC 1.8.1.4). Catalysed by dihydrolipoyl dehydrogenase: Q7S_18855.
Step 4: From the substrate of step 2: Glycine + Tetrahydrofolate => Ammonia + 5,10-Methylenetetrahydrofolate. Glycine + Tetrahydrofolate + NAD+ <=> 5,10-Methylenetetrahydrofolate + Ammonia + CO2 + NADH + H+ (R01221, EC 1.4.1.27). Catalysed by glycine cleavage system P protein (glycine dehydrogenase): Q7S_17605; dihydrolipoyl dehydrogenase: Q7S_18855; glycine cleavage system T protein (aminomethyltransferase): gcvT; glycine cleavage system H protein: Q7S_17610.

## Serine biosynthesis, glycerate-3P => serine (module M00020, complete in this genome)
Step 1: 3-Phospho-D-glycerate => 3-Phosphonooxypyruvate. 3-Phospho-D-glycerate + NAD+ <=> 3-Phosphonooxypyruvate + NADH + H+ (R01513, EC 1.1.1.95). Catalysed by D-3-phosphoglycerate dehydrogenase / 2-oxoglutarate reductase: Q7S_17655, Q7S_17675.
Step 2: 3-Phosphonooxypyruvate => O-Phospho-L-serine. O-Phospho-L-serine + 2-Oxoglutarate <=> 3-Phosphonooxypyruvate + L-Glutamate (R04173, EC 2.6.1.52). Catalysed by phosphoserine aminotransferase: Q7S_07275, Q7S_16430.
Step 3: O-Phospho-L-serine => L-Serine. O-Phospho-L-serine + H2O <=> L-Serine + Orthophosphate (R00582, EC 3.1.3.3). Catalysed by phosphoserine phosphatase: serB (Q7S_19435).

## Pyruvate oxidation, pyruvate => acetyl-CoA (module M00307, complete in this genome)
Step 1: Pyruvate + Thiamin diphosphate => 2-(alpha-Hydroxyethyl)thiamine diphosphate. Pyruvate + Thiamin diphosphate <=> 2-(alpha-Hydroxyethyl)thiamine diphosphate + CO2 (R00014, EC 1.2.4.1). Catalysed by pyruvate dehydrogenase E1 component: aceE (Q7S_18870).
Step 2: 2-(alpha-Hydroxyethyl)thiamine diphosphate + Enzyme N6-(lipoyl)lysine <=> [Dihydrolipoyllysine-residue acetyltransferase] S-acetyldihydrolipoyllysine + Thiamin diphosphate (R03270, EC 1.2.4.1). Catalysed by pyruvate dehydrogenase E1 component: aceE.
Step 3: [Dihydrolipoyllysine-residue acetyltransferase] S-acetyldihydrolipoyllysine => Acetyl-CoA + Enzyme N6-(dihydrolipoyl)lysine. Acetyl-CoA + Enzyme N6-(dihydrolipoyl)lysine <=> CoA + [Dihydrolipoyllysine-residue acetyltransferase] S-acetyldihydrolipoyllysine (R02569, EC 2.3.1.12). Catalysed by pyruvate dehydrogenase E2 component (dihydrolipoyllysine-residue acetyltransferase): aceF (Q7S_18865).
* Alternative to steps 1-3: Pyruvate => Acetyl-CoA. Pyruvate + CoA + NAD+ <=> Acetyl-CoA + CO2 + NADH + H+ (R00209, EC 1.2.1.104). Catalysed by pyruvate dehydrogenase E1 component: aceE; dihydrolipoyl dehydrogenase: Q7S_18855; pyruvate dehydrogenase E2 component (dihydrolipoyllysine-residue acetyltransferase): aceF. Alternatively: 2 Reduced ferredoxin + Acetyl-CoA + CO2 + 2 H+ <=> 2 Oxidized ferredoxin + Pyruvate + CoA (R01196, EC 1.2.7.1). Catalysed by pyruvate-ferredoxin/flavodoxin oxidoreductase: Q7S_10545, Q7S_25911. Alternatively: Pyruvate + CoA + Oxidized flavodoxin <=> Acetyl-CoA + CO2 + Reduced flavodoxin (R10866, EC 1.2.8.1). Catalysed by pyruvate-ferredoxin/flavodoxin oxidoreductase: Q7S_10545, Q7S_25911.
Step 4: Enzyme N6-(dihydrolipoyl)lysine => Enzyme N6-(lipoyl)lysine. Reaction R07618 (Q7S_18855), as in step 6 of module M00009.

## Cysteine biosynthesis, serine => cysteine (module M00021, complete in this genome)
Step 1: L-Serine => O-Acetyl-L-serine. L-Serine + Acetyl-CoA <=> O-Acetyl-L-serine + CoA (R00586, EC 2.3.1.30). Catalysed by serine O-acetyltransferase: cysE (Q7S_21995).
Step 2: O-Acetyl-L-serine + Hydrogen sulfide => L-Cysteine. O-Acetyl-L-serine + Hydrogen sulfide <=> L-Cysteine + Acetate (R00897, EC 2.5.1.47). Catalysed by cysteine synthase: Q7S_05310, Q7S_16840.

## Phosphate acetyltransferase-acetate kinase pathway, acetyl-CoA => acetate (module M00579, complete in this genome)
Step 1: Acetyl-CoA <=> Acetyl phosphate. Acetyl-CoA + Orthophosphate <=> CoA + Acetyl phosphate (R00230, EC 2.3.1.8). Catalysed by phosphate acetyltransferase: Q7S_06005.
Step 2: Acetyl phosphate <=> Acetate. ATP + Acetate <=> ADP + Acetyl phosphate (R00315, EC 2.7.2.1). Catalysed by acetate kinase: Q7S_06010.

## Reductive pentose phosphate cycle (Calvin cycle) (module M00165, partly present)
Step 1: CO2 + D-Ribulose 1,5-bisphosphate => 3-Phospho-D-glycerate. Reaction R00024. No gene is listed for this step.
Step 2: 3-Phospho-D-glycerate <=> 3-Phospho-D-glyceroyl phosphate. Reaction R01512 (pgk), as in step 7 of module M00001.
Step 3: 3-Phospho-D-glyceroyl phosphate <=> D-Glyceraldehyde 3-phosphate. Reaction R01061 (Q7S_10390, Q7S_11110), as in step 6 of module M00001.
Step 4: D-Glyceraldehyde 3-phosphate <=> Glycerone phosphate. Reaction R01015 (tpiA), as in step 5 of module M00001.
Step 5: D-Glyceraldehyde 3-phosphate + Glycerone phosphate <=> D-Fructose 1,6-bisphosphate. Reaction R01068 (Q7S_17730, Q7S_22946), as in step 4 of module M00001.
Step 6: D-Fructose 1,6-bisphosphate => D-Fructose 6-phosphate. D-Fructose 1,6-bisphosphate + H2O <=> D-Fructose 6-phosphate + Orthophosphate (R00762, EC 3.1.3.11). Catalysed by fructose-1,6-bisphosphatase II: glpX (Q7S_21935); fructose-1,6-bisphosphatase I: Q7S_02290.
Step 7: D-Fructose 6-phosphate + D-Glyceraldehyde 3-phosphate <=> D-Erythrose 4-phosphate + D-Xylulose 5-phosphate. Reaction R01067 (Q7S_05200, Q7S_05995, Q7S_06000, Q7S_17745), as in step 8 of module M00004.
Step 8: D-Erythrose 4-phosphate + Glycerone phosphate => Sedoheptulose 1,7-bisphosphate. Sedoheptulose 1,7-bisphosphate <=> Glycerone phosphate + D-Erythrose 4-phosphate (R01829, EC 4.1.2.13). Catalysed by fructose-bisphosphate aldolase, class II: Q7S_17730; fructose-bisphosphate aldolase, class I: Q7S_22946.
Step 9: From the product of step 7: D-Erythrose 4-phosphate + D-Fructose 6-phosphate <=> Sedoheptulose 7-phosphate + D-Glyceraldehyde 3-phosphate. Reaction R08575 (Q7S_05205, Q7S_19320), as in step 7 of module M00004.
Step 10: From the product of step 8: Sedoheptulose 1,7-bisphosphate => Sedoheptulose 7-phosphate. Reaction R01845. No gene is listed for this step.
Step 11: Sedoheptulose 7-phosphate + D-Glyceraldehyde 3-phosphate <=> D-Ribose 5-phosphate + D-Xylulose 5-phosphate. Reaction R01641 (Q7S_05200, Q7S_05995, Q7S_06000, Q7S_17745), as in step 6 of module M00004.
Step 12: D-Ribose 5-phosphate <=> D-Ribulose 5-phosphate. Reaction R01056 (Q7S_17680), as in step 5 of module M00004.
Step 13: From the product of step 11: D-Xylulose 5-phosphate <=> D-Ribulose 5-phosphate. Reaction R01529 (Q7S_01350), as in step 4 of module M00004.
Step 14: D-Ribulose 5-phosphate => D-Ribulose 1,5-bisphosphate. ATP + D-Ribulose 5-phosphate <=> ADP + D-Ribulose 1,5-bisphosphate (R01523, EC 2.7.1.19). Catalysed by phosphoribulokinase: Q7S_01435.

## Reductive citrate cycle (Arnon-Buchanan cycle) (module M00173, partly present)
Step 1: Acetyl-CoA <=> Pyruvate. Reaction R01196 (Q7S_10545, Q7S_25911), as in the alternative to steps 1-3 of module M00307. Alternatively: Reaction R10866 (Q7S_10545, Q7S_25911), as in the alternative to steps 1-3 of module M00307.
Step 2: Pyruvate => Phosphoenolpyruvate. ATP + Pyruvate + H2O <=> AMP + Phosphoenolpyruvate + Orthophosphate (R00199, EC 2.7.9.2). Catalysed by pyruvate, water dikinase: Q7S_13970.
Step 3: Phosphoenolpyruvate => Oxaloacetate. Orthophosphate + Oxaloacetate <=> H2O + Phosphoenolpyruvate + CO2 (R00345, EC 4.1.1.31). Catalysed by phosphoenolpyruvate carboxylase: Q7S_21855.
Step 4: Oxaloacetate <=> (S)-Malate. Reaction R00342 (Q7S_02315), as in step 10 of module M00009.
Step 5: (S)-Malate <=> Fumarate. Reaction R01082 (Q7S_25341, fumC), as in step 9 of module M00009.
Step 6: Fumarate <=> Succinate. Reaction R02164 (sdhA, Q7S_15890, sdhC, sdhD, Q7S_02060, Q7S_02055, Q7S_02050, Q7S_02045), as in step 8 of module M00009.
Step 7: Succinate <=> Succinyl-CoA. Reaction R00405 (Q7S_15870, sucC), as in step 7 of module M00009.
Step 8: Succinyl-CoA <=> 2-Oxoglutarate. Reaction R01197. No gene is listed for this step.
Step 9: 2-Oxoglutarate <=> Isocitrate. Reaction R00267 (Q7S_14725), as in step 3 of module M00009.
Step 10: Isocitrate => cis-Aconitate. Reaction R01900 (Q7S_12960, Q7S_18800), as in step 2 of module M00009.
Step 11: cis-Aconitate => Citrate. Reaction R01325 (Q7S_12960, Q7S_18800), as in step 2 of module M00009.
Step 12: Citrate => (3S)-Citryl-CoA. Reaction R01322. No gene is listed for this step.
Step 13: (3S)-Citryl-CoA => Oxaloacetate + Acetyl-CoA. Reaction R00354. No gene is listed for this step.

## Further reactions
* Acetyl-CoA => Malonyl-CoA. ATP + Acetyl-CoA + HCO3- <=> ADP + Orthophosphate + Malonyl-CoA (R00742, EC 6.4.1.2). Catalysed by acetyl-CoA carboxylase, biotin carboxylase subunit: Q7S_20430; acetyl-CoA carboxylase carboxyl transferase subunit alpha: Q7S_04145; acetyl-CoA carboxylase carboxyl transferase subunit beta: Q7S_05900; acetyl-CoA carboxylase biotin carboxyl carrier protein: Q7S_20425.
* 3-Hydroxypropionyl-CoA => Propenoyl-CoA. 3-Hydroxypropionyl-CoA <=> Propenoyl-CoA + H2O (R03045, EC 4.2.1.17). Catalysed by 3-hydroxyacyl-CoA dehydrogenase / enoyl-CoA hydratase / 3-hydroxybutyryl-CoA epimerase: fadJ (Q7S_05775); 3-hydroxyacyl-CoA dehydrogenase / enoyl-CoA hydratase / 3-hydroxybutyryl-CoA epimerase / enoyl-CoA isomerase: fadB (Q7S_21080).
* Crotonoyl-CoA <=> (S)-3-Hydroxybutanoyl-CoA. (S)-3-Hydroxybutanoyl-CoA <=> Crotonoyl-CoA + H2O (R03026, EC 4.2.1.17). Catalysed by 3-hydroxyacyl-CoA dehydrogenase / enoyl-CoA hydratase / 3-hydroxybutyryl-CoA epimerase: fadJ; 3-hydroxyacyl-CoA dehydrogenase / enoyl-CoA hydratase / 3-hydroxybutyryl-CoA epimerase / enoyl-CoA isomerase: fadB.
* (S)-3-Hydroxybutanoyl-CoA <=> Acetoacetyl-CoA. (S)-3-Hydroxybutanoyl-CoA + NAD+ <=> Acetoacetyl-CoA + NADH + H+ (R01975, EC 1.1.1.35). Catalysed by 3-hydroxyacyl-CoA dehydrogenase / enoyl-CoA hydratase / 3-hydroxybutyryl-CoA epimerase: fadJ; 3-hydroxyacyl-CoA dehydrogenase / enoyl-CoA hydratase / 3-hydroxybutyryl-CoA epimerase / enoyl-CoA isomerase: fadB.
* Hydrogen peroxide => Oxygen. 2 Hydrogen peroxide <=> Oxygen + 2 H2O (R00009, EC 1.11.1.6). Catalysed by catalase: Q7S_06160, katE (Q7S_21165).
* Glycine => L-Serine. 5,10-Methylenetetrahydrofolate + Glycine + H2O <=> Tetrahydrofolate + L-Serine (R00945, EC 2.1.2.1). Catalysed by glycine hydroxymethyltransferase: glyA (Q7S_04910).
* (S)-Malate <=> Pyruvate. (S)-Malate + NAD+ <=> Pyruvate + CO2 + NADH + H+ (R00214, EC 1.1.1.38). Catalysed by malate dehydrogenase (oxaloacetate-decarboxylating): Q7S_06860, Q7S_25331.
* Acetate => Acetyl-CoA. ATP + Acetate + CoA <=> AMP + Diphosphate + Acetyl-CoA (R00235, EC 6.2.1.1). Catalysed by acetyl-CoA synthetase: Q7S_01925.
* CO2 => Formate. CO2 + Hydrogen <=> Formate (R12754, EC 1.17.98.5). Catalysed by formate dehydrogenase (hydrogenase) / hydrogen-dependent carbon dioxide reductase: Q7S_05530.
* 10-Formyltetrahydrofolate => 5,10-Methenyltetrahydrofolate. 5,10-Methenyltetrahydrofolate + H2O <=> 10-Formyltetrahydrofolate + H+ (R01655, EC 3.5.4.9). Catalysed by methylenetetrahydrofolate dehydrogenase (NADP+) / methenyltetrahydrofolate cyclohydrolase: Q7S_16370.
* 5,10-Methenyltetrahydrofolate => 5,10-Methylenetetrahydrofolate. 5,10-Methylenetetrahydrofolate + NADP+ <=> 5,10-Methenyltetrahydrofolate + NADPH (R01220, EC 1.5.1.5). Catalysed by methylenetetrahydrofolate dehydrogenase (NADP+) / methenyltetrahydrofolate cyclohydrolase: Q7S_16370.
* 5,10-Methylenetetrahydrofolate => 5-Methyltetrahydrofolate. 5-Methyltetrahydrofolate + NAD+ <=> 5,10-Methylenetetrahydrofolate + NADH + H+ (R07168, EC 1.5.1.54). Catalysed by methylenetetrahydrofolate reductase (NADH): metF (Q7S_21860).
* 2-Dehydro-3-deoxy-D-gluconate => 2-Dehydro-3-deoxy-6-phospho-D-gluconate. ATP + 2-Dehydro-3-deoxy-D-gluconate <=> ADP + 2-Dehydro-3-deoxy-6-phospho-D-gluconate (R01541, EC 2.7.1.45). Catalysed by 2-dehydro-3-deoxygluconokinase: Q7S_00550.
* Oxaloacetate => Phosphoenolpyruvate. ATP + Oxaloacetate <=> ADP + Phosphoenolpyruvate + CO2 (R00341, EC 4.1.1.49). Catalysed by phosphoenolpyruvate carboxykinase (ATP): Q7S_01275.
* (S)-Malate <=> Pyruvate + CO2. (S)-Malate + NADP+ <=> Pyruvate + CO2 + NADPH + H+ (R00216, EC 1.1.1.40). Catalysed by malate dehydrogenase (oxaloacetate-decarboxylating)(NADP+): Q7S_05210.
* D-Ribose 5-phosphate <=> 5-Phospho-alpha-D-ribose 1-diphosphate. ATP + D-Ribose 5-phosphate <=> AMP + 5-Phospho-alpha-D-ribose 1-diphosphate (R01049, EC 2.7.6.1). Catalysed by ribose-phosphate pyrophosphokinase: Q7S_11535.
* (Z)-But-2-ene-1,2,3-tricarboxylate <=> (2S,3R)-3-Hydroxybutane-1,2,3-tricarboxylate. (2S,3R)-3-Hydroxybutane-1,2,3-tricarboxylate <=> (Z)-But-2-ene-1,2,3-tricarboxylate + H2O (R04425, EC 4.2.1.99). Catalysed by aconitate hydratase 2 / 2-methylisocitrate dehydratase: Q7S_18800; aconitate hydratase A / 2-methylisocitrate dehydratase: Q7S_12960.
* Succinate semialdehyde <=> 4-Hydroxybutanoic acid. 4-Hydroxybutanoic acid + NAD+ <=> Succinate semialdehyde + NADH + H+ (R01644, EC 1.1.1.61). Catalysed by 4-hydroxybutyrate dehydrogenase / sulfolactaldehyde 3-reductase: Q7S_20720.
* Crotonoyl-CoA => Butanoyl-CoA. Butanoyl-CoA + NAD+ <=> Crotonoyl-CoA + NADH + H+ (R01171, EC 1.3.1.44). Catalysed by enoyl-[acyl-carrier protein] reductase / trans-2-enoyl-CoA reductase (NAD+): Q7S_24276.
* (S)-3-Hydroxybutanoyl-CoA <=> Acetoacetyl-CoA. (S)-3-Hydroxybutanoyl-CoA + NADP+ <=> Acetoacetyl-CoA + NADPH + H+ (R01976, EC 1.1.1.157). Catalysed by 3-hydroxybutyryl-CoA dehydrogenase: Q7S_11940.
* 2-Oxoglutarate => Succinyl-CoA. 2-Oxoglutarate + CoA + NAD+ <=> Succinyl-CoA + CO2 + NADH + H+ (R08549, EC 1.2.1.105). Catalysed by 2-oxoglutarate dehydrogenase E1 component: sucA; dihydrolipoyl dehydrogenase: Q7S_18855; 2-oxoglutarate dehydrogenase E2 component (dihydrolipoamide succinyltransferase): Q7S_15880.
* alpha-D-Glucose 6-phosphate <=> beta-D-Fructose 6-phosphate (R02740, EC 5.3.1.9). Catalysed by glucose-6-phosphate isomerase: pgi.
* L-Serine => Ammonia + Pyruvate. L-Serine <=> Pyruvate + Ammonia (R00220, EC 4.3.1.17, 4.3.1.19). Catalysed by L-serine dehydratase: Q7S_14595, Q7S_19600; threonine dehydratase: Q7S_21710.
* Ammonia => Carbamoyl phosphate. ATP + Ammonia + HCO3- <=> ADP + Carbamoyl phosphate + H2O (R00150, EC 2.7.2.2). Catalysed by carbamate kinase: Q7S_01520, Q7S_19790.
* Formate => CO2. Formate + NAD+ <=> H+ + CO2 + NADH (R00519, EC 1.17.1.9). Catalysed by formate dehydrogenase iron-sulfur subunit: Q7S_00215; formate dehydrogenase subunit gamma: Q7S_00220.
* D-Gluconic acid => 6-Phospho-D-gluconate. ATP + D-Gluconic acid <=> ADP + 6-Phospho-D-gluconate (R01737, EC 2.7.1.12). Catalysed by gluconokinase: Q7S_00985, gntK (Q7S_11895).
* Formaldehyde => Formate. S-Formylglutathione + H2O <=> Formate + Glutathione (R00527, EC 3.1.2.12). Catalysed by S-formylglutathione hydrolase: Q7S_06805.
* Formaldehyde => Formate. S-(Hydroxymethyl)glutathione + NAD+ <=> S-Formylglutathione + NADH + H+ (R06983, EC 1.1.1.284). Catalysed by S-(hydroxymethyl)glutathione dehydrogenase / alcohol dehydrogenase: Q7S_06810.

## Modules complete in this genome
* Serine biosynthesis, glycerate-3P => serine (M00020)
* Cysteine biosynthesis, serine => cysteine (M00021)
* Citrate cycle, first carbon oxidation, oxaloacetate => 2-oxoglutarate (M00010)
* Citrate cycle, second carbon oxidation, 2-oxoglutarate => oxaloacetate (M00011)
* Glyoxylate cycle (M00012)
* Glycolysis, core module involving three-carbon compounds (M00002)
* Pentose phosphate pathway (Pentose phosphate cycle) (M00004)
* PRPP biosynthesis, ribose-5P => PRPP (M00005)
* Pentose phosphate pathway, oxidative phase, glucose-6P => ribulose-5P (M00006)
* Glycolysis (Embden-Meyerhof pathway), glucose => pyruvate (M00001)
* Pentose phosphate pathway, non-oxidative phase, fructose-6P => ribose-5P (M00007)
* Entner-Doudoroff pathway, glucose-6P => glyceraldehyde-3P + pyruvate (M00008)
* Citrate cycle (TCA cycle, Krebs cycle) (M00009)
* Glycine cleavage system (M00621)
* Phosphate acetyltransferase-acetate kinase pathway, acetyl-CoA => acetate (M00579)
* CAM (Crassulacean acid metabolism), dark (M00168)
* Pyruvate oxidation, pyruvate => acetyl-CoA (M00307)
